One subsystem of SRR9219958.asm1 (Gibbons-Lab/2021_microbiome_course_data), a genome-scale metabolic model of an organism or community that the file does not name: 6 reactions and 2 genes.
The model file names no subsystems; reactions are grouped by the subsystem or pathway that their identifiers have in BiGG, VMH, KEGG or MetaCyc, so a group may be only a fragment of its pathway.

1. Adenosylcobinamide-phosphate synthase, EC 6.3.1.10
   Adenosyl-cobyric acid + D-1-Aminopropan-2-ol O-phosphate + ATP => Adenosyl cobinamide phosphate + ADP + H+ + Phosphate  (cytosol)

2. Hydroxymethylpyrimidine kinase (CTP)
   4-Amino-5-hydroxymethyl-2-methylpyrimidine + CTP => 4-Amino-2-methyl-5-phosphomethylpyrimidine + CDP + H+  (cytosol)
   Genes: k141_14_9

3. Hydroxymethylpyrimidine kinase (UTP)
   4-Amino-5-hydroxymethyl-2-methylpyrimidine + UTP => 4-Amino-2-methyl-5-phosphomethylpyrimidine + H+ + UDP  (cytosol)
   Genes: k141_14_9

4. Hydroxymethylpyrimidine kinase (GTP)
   4-Amino-5-hydroxymethyl-2-methylpyrimidine + GTP => 4-Amino-2-methyl-5-phosphomethylpyrimidine + GDP + H+  (cytosol)
   Genes: k141_14_9

5. Phosphopantothenate-cysteine ligase, EC 6.3.2.5
   D-4'-Phosphopantothenate + CTP + L-Cysteine => N-((R)-4-Phosphopantothenoyl)-L-cysteine + CDP + H+ + Phosphate  (cytosol)
   Genes: k141_113_22

6. 5,10-methylenetetrahydrofolate reductase (FADH2), EC 1.7.99.5
   FADH2 + H+ + 5,10-Methylenetetrahydrofolate => 5-Methyltetrahydrofolate + FAD  (cytosol)

Genes: k141_14_9, k141_113_22

Subsystem: Vitamins and Cofactor Biosynthesis